One subsystem of JX_bin_5_pep (JianfengLiu1/Biohydrogen_GEMs_iMeta), a genome-scale metabolic model of an organism or community that the file does not name: 5 reactions and 6 genes.
The model file names no subsystems; reactions are grouped by the subsystem or pathway that their identifiers have in BiGG, VMH, KEGG or MetaCyc, so a group may be only a fragment of its pathway.

- Cys Gly + H2O -> L-Cysteine + Glycine in the cytosol. Alanyl aminopeptidase (cys-gly) (EC 3.4.11.1, 3.4.11.2, 3.4.11.23, 3.4.13.-, 3.4.13.18), encoded by JX_bin_5_GM000345 or JX_bin_5_GM001147.
- 3'-Phosphoadenylyl sulfate + Reduced thioredoxin -> 2 H+ + Adenosine 3',5'-bisphosphate + Sulfite + Oxidized thioredoxin in the cytosol. Phosphoadenylyl-sulfate reductase (thioredoxin) (EC 1.8.4.8), encoded by JX_bin_5_GM000710.
- H2O + Adenosine 3',5'-bisphosphate -> AMP + Phosphate in the cytosol. 3',5'-bisphosphate nucleotidase (EC 3.1.3.7, 3.1.3.97), encoded by JX_bin_5_GM001620.
- Acetyl-CoA + L-Serine <-> O-Acetyl-L-serine + Coenzyme A in the cytosol. Serine O-acetyltransferase (EC 2.3.1.30), encoded by JX_bin_5_GM001242.
- O-Acetyl-L-serine + Hydrogen sulfide -> Acetate + L-Cysteine + H+ in the cytosol. Cysteine synthase (EC 2.5.1.47, 2.5.1.65), encoded by JX_bin_5_GM000185.

Subsystem: Cysteine Metabolism